Tryptophan metabolism in an organism or community that the file does not name
Subsystem of SRR9275330.asm1 (Gibbons-Lab/2021_microbiome_course_data), a genome-scale metabolic model of an organism or community that the file does not name. It holds 3 reactions and 5 genes.
The model file names no subsystems; reactions are grouped by the subsystem or pathway that their identifiers have in BiGG, VMH, KEGG or MetaCyc, so a group may be only a fragment of its pathway.

reaction | equation | compartment | EC | gene rule | PMID
ALDD20x: Aldehyde dehydrogenase (indole-3-acetaldehyde, NAD) | H2O + Indole 3 acetaldehyde + NAD+ => 2 H+ + Indole 3 acetate + NADH | cytosol | 1.2.1.3 | k141_62_23 | -
ODH2E | 2 Oxoadipate + CoA + NAD+ => CO2 + Glutaryl-CoA mitochondria + NADH | cytosol | - | - | -
TRPTA: Tryptophan transaminase | 2-Oxoglutarate + L-Tryptophan <=> L-Glutamate + Indolepyruvate | cytosol | 2.6.1.27 | k141_21_13 or k141_31_62 or k141_3_30 or k141_53_29 | -